# Biosynthesis of cofactors - Sphingorhabdus sp. M41 (part 1 of 2)
KEGG pathway sphg01240
Organism: Sphingorhabdus sp. M41 (Prokaryotes > Bacteria > Alphaproteobacteria > Sphingorhabdus)
Projected from a reference pathway through KEGG orthologs, so not all of it need apply to this organism.
Class: Pathway map

## Tetrahydrofolate biosynthesis, GTP => THF (module M00126, complete in this genome)
1. GTP => Formamidopyrimidine nucleoside triphosphate. GTP + H2O <=> Formamidopyrimidine nucleoside triphosphate (R00428, EC 3.5.4.16). Catalysed by GTP cyclohydrolase IA: AZE99_07135.
2. Formamidopyrimidine nucleoside triphosphate => 2,5-Diaminopyrimidine nucleoside triphosphate. Formamidopyrimidine nucleoside triphosphate + H2O <=> 2,5-Diaminopyrimidine nucleoside triphosphate + Formate (R05046, EC 3.5.4.16). Catalysed by GTP cyclohydrolase IA: AZE99_07135.
3. 2,5-Diaminopyrimidine nucleoside triphosphate <=> 2,5-Diamino-6-(5'-triphosphoryl-3',4'-trihydroxy-2'-oxopentyl)-amino-4-oxopyrimidine (R05048, EC 3.5.4.16). Catalysed by GTP cyclohydrolase IA: AZE99_07135.
4. 2,5-Diamino-6-(5'-triphosphoryl-3',4'-trihydroxy-2'-oxopentyl)-amino-4-oxopyrimidine => 7,8-Dihydroneopterin 3'-triphosphate. 7,8-Dihydroneopterin 3'-triphosphate + H2O <=> 2,5-Diamino-6-(5'-triphosphoryl-3',4'-trihydroxy-2'-oxopentyl)-amino-4-oxopyrimidine (R04639, EC 3.5.4.16). Catalysed by GTP cyclohydrolase IA: AZE99_07135.
5. 7,8-Dihydroneopterin 3'-triphosphate => Dihydroneopterin phosphate. Reaction R04638. No gene is listed for this step.
6. Dihydroneopterin phosphate => 7,8-Dihydroneopterin. Reaction R04621. No gene is listed for this step.
  Alternative to steps 5-6: 7,8-Dihydroneopterin 3'-triphosphate => 7,8-Dihydroneopterin. 7,8-Dihydroneopterin 3'-triphosphate + 3 H2O <=> 7,8-Dihydroneopterin + 3 Orthophosphate (R04620, EC 3.1.3.1). Catalysed by alkaline phosphatase D: AZE99_12365.
7. 7,8-Dihydroneopterin => 6-(Hydroxymethyl)-7,8-dihydropterin. 7,8-Dihydroneopterin <=> Glycolaldehyde + 6-(Hydroxymethyl)-7,8-dihydropterin (R03504, EC 4.1.2.25). Catalysed by 7,8-dihydroneopterin aldolase/epimerase/oxygenase: AZE99_13175.
8. 6-(Hydroxymethyl)-7,8-dihydropterin => 6-Hydroxymethyl-7,8-dihydropterin diphosphate. ATP + 6-(Hydroxymethyl)-7,8-dihydropterin <=> AMP + 6-Hydroxymethyl-7,8-dihydropterin diphosphate (R03503, EC 2.7.6.3). Catalysed by 2-amino-4-hydroxy-6-hydroxymethyldihydropteridine diphosphokinase: AZE99_09725.
9. From the product of step 7: 6-(Hydroxymethyl)-7,8-dihydropterin => Dihydropteroate. 6-(Hydroxymethyl)-7,8-dihydropterin + 4-Aminobenzoate <=> Dihydropteroate + H2O (R03066, EC 2.5.1.15). Catalysed by dihydropteroate synthase: AZE99_08765.
10. From the product of step 8: 6-Hydroxymethyl-7,8-dihydropterin diphosphate => Dihydropteroate. 6-Hydroxymethyl-7,8-dihydropterin diphosphate + 4-Aminobenzoate <=> Diphosphate + Dihydropteroate (R03067, EC 2.5.1.15). Catalysed by dihydropteroate synthase: AZE99_08765.
11. Dihydropteroate => Dihydrofolate. ATP + Dihydropteroate + L-Glutamate <=> ADP + Orthophosphate + Dihydrofolate (R02237, EC 6.3.2.12, 6.3.2.17). Catalysed by dihydrofolate synthase / folylpolyglutamate synthase: AZE99_05710.
12. Dihydrofolate <=> Tetrahydrofolate. Tetrahydrofolate + NAD+ <=> Dihydrofolate + NADH + H+ (R00936, EC 1.5.1.3). Catalysed by dihydrofolate reductase: AZE99_03655. Alternatively: Tetrahydrofolate + NADP+ <=> Dihydrofolate + NADPH + H+ (R00939, EC 1.5.1.3). Catalysed by dihydrofolate reductase: AZE99_03655.

## Pyrimidine ribonucleotide biosynthesis, UMP => UDP/UTP,CDP/CTP (module M00052, complete in this genome)
1. UMP <=> UDP. ATP + UMP <=> ADP + UDP (R00158, EC 2.7.4.22). Catalysed by uridylate kinase: pyrH (AZE99_05275).
2. UDP <=> UTP. ATP + UDP <=> ADP + UTP (R00156, EC 2.7.4.6). Catalysed by nucleoside-diphosphate kinase: ndk (AZE99_05020).
3. UTP => CTP. ATP + UTP + Ammonia <=> ADP + Orthophosphate + CTP (R00571, EC 6.3.4.2). Catalysed by CTP synthase: AZE99_06300. Alternatively: ATP + UTP + L-Glutamine + H2O <=> ADP + Orthophosphate + CTP + L-Glutamate (R00573, EC 6.3.4.2). Catalysed by CTP synthase: AZE99_06300.
4. CTP <=> CDP. ATP + CDP <=> ADP + CTP (R00570, EC 2.7.4.6). Catalysed by nucleoside-diphosphate kinase: ndk.

## NAD biosynthesis, aspartate => quinolinate => NAD (module M00115, complete in this genome)
1. L-Aspartate => Iminoaspartate. L-Aspartate + Oxygen <=> Iminoaspartate + Hydrogen peroxide (R00481, EC 1.4.3.16). Catalysed by L-aspartate oxidase: AZE99_11260.
2. Iminoaspartate => Quinolinate. Quinolinate + 2 H2O + Orthophosphate <=> Iminoaspartate + Glycerone phosphate (R04292, EC 2.5.1.72). Catalysed by quinolinate synthase: AZE99_11905.
3. Quinolinate => Nicotinate D-ribonucleotide. Nicotinate D-ribonucleotide + Diphosphate + CO2 <=> Quinolinate + 5-Phospho-alpha-D-ribose 1-diphosphate (R03348, EC 2.4.2.19). Catalysed by nicotinate-nucleotide pyrophosphorylase (carboxylating): AZE99_11890.
4. Nicotinate D-ribonucleotide => Deamino-NAD+. ATP + Nicotinate D-ribonucleotide <=> Diphosphate + Deamino-NAD+ (R03005, EC 2.7.7.18). Catalysed by nicotinate-nucleotide adenylyltransferase: AZE99_14980.
5. Deamino-NAD+ => NAD+. ATP + Deamino-NAD+ + Ammonia <=> AMP + Diphosphate + NAD+ (R00189, EC 6.3.1.5). Catalysed by NAD+ synthase: AZE99_15390.

## Coenzyme A biosynthesis, pantothenate => CoA (module M00120, complete in this genome)
1. Pantothenate => D-4'-Phosphopantothenate. ATP + Pantothenate <=> ADP + D-4'-Phosphopantothenate (R03018, EC 2.7.1.33). Catalysed by type III pantothenate kinase: AZE99_06180.
2. D-4'-Phosphopantothenate => (R)-4'-Phosphopantothenoyl-L-cysteine. CTP + D-4'-Phosphopantothenate + L-Cysteine <=> CMP + Diphosphate + (R)-4'-Phosphopantothenoyl-L-cysteine (R04231, EC 6.3.2.5). Catalysed by phosphopantothenoylcysteine decarboxylase / phosphopantothenate---cysteine ligase: AZE99_14160.
3. (R)-4'-Phosphopantothenoyl-L-cysteine => Pantetheine 4'-phosphate. (R)-4'-Phosphopantothenoyl-L-cysteine <=> Pantetheine 4'-phosphate + CO2 (R03269, EC 4.1.1.36). Catalysed by phosphopantothenoylcysteine decarboxylase / phosphopantothenate---cysteine ligase: AZE99_14160.
4. Pantetheine 4'-phosphate => Dephospho-CoA. ATP + Pantetheine 4'-phosphate <=> Diphosphate + Dephospho-CoA (R03035, EC 2.7.7.3). Catalysed by pantetheine-phosphate adenylyltransferase: AZE99_02435.
5. Dephospho-CoA => CoA. ATP + Dephospho-CoA <=> ADP + CoA (R00130, EC 2.7.1.24). Catalysed by dephospho-CoA kinase: AZE99_00090.

## Biotin biosynthesis, pimeloyl-ACP/CoA => biotin (module M00123, complete in this genome)
1. Pimeloyl-[acyl-carrier protein] => 8-Amino-7-oxononanoate. Pimeloyl-[acyl-carrier protein] + L-Alanine <=> 8-Amino-7-oxononanoate + Acyl-carrier protein + CO2 (R10124, EC 2.3.1.47). Catalysed by 8-amino-7-oxononanoate synthase: AZE99_00215, AZE99_02540.
2. New starting compound: Pimeloyl-CoA => 8-Amino-7-oxononanoate. Pimeloyl-CoA + L-Alanine <=> 8-Amino-7-oxononanoate + CoA + CO2 (R03210, EC 2.3.1.47). Catalysed by 8-amino-7-oxononanoate synthase: AZE99_00215, AZE99_02540.
3. 8-Amino-7-oxononanoate => 7,8-Diaminononanoate. S-Adenosyl-L-methionine + 8-Amino-7-oxononanoate <=> S-Adenosyl-4-methylthio-2-oxobutanoate + 7,8-Diaminononanoate (R03231, EC 2.6.1.62). Catalysed by adenosylmethionine---8-amino-7-oxononanoate aminotransferase: AZE99_00205.
4. 7,8-Diaminononanoate => Dethiobiotin. ATP + 7,8-Diaminononanoate + CO2 <=> ADP + Orthophosphate + Dethiobiotin (R03182, EC 6.3.3.3). Catalysed by dethiobiotin synthetase: AZE99_00210.
5. Dethiobiotin => Biotin. Dethiobiotin + Sulfur donor + 2 S-Adenosyl-L-methionine + 2 e- + 2 H+ <=> Biotin + 2 L-Methionine + 2 5'-Deoxyadenosine (R01078, EC 2.8.1.6). Catalysed by biotin synthase: AZE99_07730.

## Molybdenum cofactor biosynthesis, GTP => molybdenum cofactor (module M00880, complete in this genome)
1. GTP => (8S)-3',8-Cyclo-7,8-dihydroguanosine 5'-triphosphate. GTP + S-Adenosyl-L-methionine + Reduced acceptor <=> (8S)-3',8-Cyclo-7,8-dihydroguanosine 5'-triphosphate + 5'-Deoxyadenosine + L-Methionine + Acceptor (R09394, EC 4.1.99.22). Catalysed by GTP 3',8-cyclase: AZE99_06425.
2. (8S)-3',8-Cyclo-7,8-dihydroguanosine 5'-triphosphate => Precursor Z. (8S)-3',8-Cyclo-7,8-dihydroguanosine 5'-triphosphate + H2O <=> Precursor Z + Diphosphate (R11372, EC 4.6.1.17). Catalysed by cyclic pyranopterin monophosphate synthase: moaC (AZE99_06250).
3. Precursor Z => Molybdopterin. Precursor Z + 2 Thiocarboxy-[sulfur-carrier protein] <=> Molybdopterin + 2 Sulfur-carrier protein (R09395, EC 2.8.1.12). Catalysed by molybdopterin synthase catalytic subunit: AZE99_08430.
4. Molybdopterin => Adenylated molybdopterin. ATP + Molybdopterin <=> Diphosphate + Adenylated molybdopterin (R09726, EC 2.7.7.75). Catalysed by molybdopterin adenylyltransferase: AZE99_06345.
5. Adenylated molybdopterin => Molybdoenzyme molybdenum cofactor. Adenylated molybdopterin + Molybdate <=> Molybdoenzyme molybdenum cofactor + AMP + H2O (R09735, EC 2.10.1.1). Catalysed by molybdopterin molybdotransferase: AZE99_06245.

## Adenine ribonucleotide biosynthesis, IMP => ADP,ATP (module M00049, complete in this genome)
1. IMP => N6-(1,2-Dicarboxyethyl)-AMP. GTP + IMP + L-Aspartate <=> GDP + Orthophosphate + N6-(1,2-Dicarboxyethyl)-AMP (R01135, EC 6.3.4.4). Catalysed by adenylosuccinate synthase: AZE99_01490.
2. N6-(1,2-Dicarboxyethyl)-AMP => AMP. N6-(1,2-Dicarboxyethyl)-AMP <=> Fumarate + AMP (R01083, EC 4.3.2.2). Catalysed by adenylosuccinate lyase: AZE99_05750.
3. AMP => ADP. ATP + AMP <=> 2 ADP (R00127, EC 2.7.4.3). Catalysed by adenylate kinase: AZE99_04310.
4. ADP => ATP. ATP + NDP <=> ADP + Nucleoside triphosphate (R00331, EC 2.7.4.6). Catalysed by nucleoside-diphosphate kinase: ndk.

## Lipoic acid biosynthesis, plants and bacteria, octanoyl-ACP => dihydrolipoyl-E2/H (module M00881, complete in this genome)
1. Octanoyl-[acp] => [Lipoyl-carrier protein E2]-N6-octanoyl-L-lysine. Octanoyl-[acp] + Lipoyl-carrier protein E2 <=> [Lipoyl-carrier protein E2]-N6-octanoyl-L-lysine + Acyl-carrier protein (R12427, EC 2.3.1.181). Catalysed by lipoyl(octanoyl) transferase: AZE99_08265.
2. [Lipoyl-carrier protein E2]-N6-octanoyl-L-lysine => Enzyme N6-(dihydrolipoyl)lysine. [Lipoyl-carrier protein E2]-N6-octanoyl-L-lysine + [Fe-S] cluster scaffold protein carrying a [4Fe-4S]2+ cluster + 2 S-Adenosyl-L-methionine + 2 Reduced [2Fe-2S] ferredoxin + 8 H+ <=> Enzyme N6-(dihydrolipoyl)lysine + [Fe-S] cluster scaffold protein + 2 Hydrogen sulfide + 4 Fe2+ + 2 L-Methionine + 2 5'-Deoxyadenosine + 2 Oxidized [2Fe-2S] ferredoxin (R12423, EC 2.8.1.8). Catalysed by lipoyl synthase: AZE99_08145.
3. From the substrate of step 1: Octanoyl-[acp] => [Glycine cleavage system H]-N6-octanoyl-L-lysine. Octanoyl-[acp] + Glycine cleavage system H <=> [Glycine cleavage system H]-N6-octanoyl-L-lysine + Acyl-carrier protein (R12428, EC 2.3.1.181). Catalysed by lipoyl(octanoyl) transferase: AZE99_08265.
4. [Glycine cleavage system H]-N6-octanoyl-L-lysine => Dihydrolipoylprotein. [Glycine cleavage system H]-N6-octanoyl-L-lysine + [Fe-S] cluster scaffold protein carrying a [4Fe-4S]2+ cluster + 2 S-Adenosyl-L-methionine + 2 Reduced [2Fe-2S] ferredoxin + 8 H+ <=> Dihydrolipoylprotein + [Fe-S] cluster scaffold protein + 2 Hydrogen sulfide + 4 Fe2+ + 2 L-Methionine + 2 5'-Deoxyadenosine + 2 Oxidized [2Fe-2S] ferredoxin (R12424, EC 2.8.1.8). Catalysed by lipoyl synthase: AZE99_08145.

## Glutathione biosynthesis, glutamate => glutathione (module M00118, complete in this genome)
1. L-Glutamate => gamma-L-Glutamyl-L-cysteine. ATP + L-Glutamate + L-Cysteine <=> ADP + Orthophosphate + gamma-L-Glutamyl-L-cysteine (R00894, EC 6.3.2.2). Catalysed by glutamate---cysteine ligase: AZE99_13875.
2. gamma-L-Glutamyl-L-cysteine => Glutathione. ATP + gamma-L-Glutamyl-L-cysteine + Glycine <=> ADP + Orthophosphate + Glutathione (R00497, EC 6.3.2.3). Catalysed by glutathione synthase: AZE99_10405.

## Riboflavin biosynthesis, plants and bacteria, GTP => riboflavin/FMN/FAD (module M00125, partly present)
1. GTP => 2,5-Diamino-6-(5-phospho-D-ribosylamino)pyrimidin-4(3H)-one. GTP + 4 H2O <=> Formate + 2,5-Diamino-6-(5-phospho-D-ribosylamino)pyrimidin-4(3H)-one + 2 Orthophosphate (R00425, EC 3.5.4.25). Catalysed by GTP cyclohydrolase II: AZE99_11405; 3,4-dihydroxy 2-butanone 4-phosphate synthase / GTP cyclohydrolase II: AZE99_14430.
2. 2,5-Diamino-6-(5-phospho-D-ribosylamino)pyrimidin-4(3H)-one => 5-Amino-6-(5'-phosphoribosylamino)uracil. 2,5-Diamino-6-(5-phospho-D-ribosylamino)pyrimidin-4(3H)-one + H2O <=> 5-Amino-6-(5'-phosphoribosylamino)uracil + Ammonia (R03459, EC 3.5.4.26). Catalysed by diaminohydroxyphosphoribosylaminopyrimidine deaminase / 5-amino-6-(5-phosphoribosylamino)uracil reductase: AZE99_15370.
3. 5-Amino-6-(5'-phosphoribosylamino)uracil => 5-Amino-6-(5'-phospho-D-ribitylamino)uracil. 5-Amino-6-(5'-phospho-D-ribitylamino)uracil + NADP+ <=> 5-Amino-6-(5'-phosphoribosylamino)uracil + NADPH + H+ (R03458, EC 1.1.1.193). Catalysed by diaminohydroxyphosphoribosylaminopyrimidine deaminase / 5-amino-6-(5-phosphoribosylamino)uracil reductase: AZE99_15370.
4. 5-Amino-6-(5'-phospho-D-ribitylamino)uracil => 5-Amino-6-(1-D-ribitylamino)uracil. Reaction R07280. No gene is listed for this step.
5. New starting compound: D-Ribulose 5-phosphate => L-3,4-Dihydroxybutan-2-one 4-phosphate. D-Ribulose 5-phosphate <=> L-3,4-Dihydroxybutan-2-one 4-phosphate + Formate (R07281, EC 4.1.99.12). Catalysed by 3,4-dihydroxy 2-butanone 4-phosphate synthase / GTP cyclohydrolase II: AZE99_14430.
6. 5-Amino-6-(1-D-ribitylamino)uracil + L-3,4-Dihydroxybutan-2-one 4-phosphate => 6,7-Dimethyl-8-(D-ribityl)lumazine. 5-Amino-6-(1-D-ribitylamino)uracil + L-3,4-Dihydroxybutan-2-one 4-phosphate <=> 6,7-Dimethyl-8-(D-ribityl)lumazine + 2 H2O + Orthophosphate (R04457, EC 2.5.1.78). Catalysed by 6,7-dimethyl-8-ribityllumazine synthase: AZE99_14435.
7. 6,7-Dimethyl-8-(D-ribityl)lumazine => Riboflavin. 2 6,7-Dimethyl-8-(D-ribityl)lumazine <=> Riboflavin + 5-Amino-6-(1-D-ribitylamino)uracil (R00066, EC 2.5.1.9). Catalysed by riboflavin synthase: AZE99_15365.
8. Riboflavin => FMN. ATP + Riboflavin <=> ADP + FMN (R00549, EC 2.7.1.26). Catalysed by riboflavin kinase / FMN adenylyltransferase: AZE99_03645.
9. FMN => FAD. ATP + FMN <=> Diphosphate + FAD (R00161, EC 2.7.7.2). Catalysed by riboflavin kinase / FMN adenylyltransferase: AZE99_03645.

## Heme biosynthesis, plants and bacteria, glutamate => heme (module M00121, partly present)
1. L-Glutamate => L-Glutamyl-tRNA(Glu). tRNA(Glu) + L-Glutamate + ATP <=> L-Glutamyl-tRNA(Glu) + Diphosphate + AMP (R05578, EC 6.1.1.17). Catalysed by glutamyl-tRNA synthetase: AZE99_06225, AZE99_15385.
2. L-Glutamyl-tRNA(Glu) => (S)-4-Amino-5-oxopentanoate. Reaction R04109. No gene is listed for this step.
3. (S)-4-Amino-5-oxopentanoate => 5-Aminolevulinate. Reaction R02272. No gene is listed for this step.
4. 5-Aminolevulinate => Porphobilinogen. 2 5-Aminolevulinate <=> Porphobilinogen + 2 H2O (R00036, EC 4.2.1.24). Catalysed by porphobilinogen synthase: AZE99_01670.
5. Porphobilinogen => Hydroxymethylbilane. 4 Porphobilinogen + H2O <=> Hydroxymethylbilane + 4 Ammonia (R00084, EC 2.5.1.61). Catalysed by hydroxymethylbilane synthase: AZE99_03020.
6. Hydroxymethylbilane => Uroporphyrinogen III. Hydroxymethylbilane <=> Uroporphyrinogen III + H2O (R03165, EC 4.2.1.75). Catalysed by uroporphyrinogen-III synthase: AZE99_03025.
7. Uroporphyrinogen III => Coproporphyrinogen III. Uroporphyrinogen III <=> Coproporphyrinogen III + 4 CO2 (R03197, EC 4.1.1.37). Catalysed by uroporphyrinogen decarboxylase: AZE99_00070.
8. Coproporphyrinogen III => Protoporphyrinogen IX. Coproporphyrinogen III + Oxygen <=> Protoporphyrinogen IX + 2 CO2 + 2 H2O (R03220, EC 1.3.3.3). Catalysed by coproporphyrinogen III oxidase: AZE99_08250.
9. Protoporphyrinogen IX => Protoporphyrin. Protoporphyrinogen IX + 3 Acceptor <=> Protoporphyrin + 3 Reduced acceptor (R12605, EC 1.3.99.-). Catalysed by protoporphyrinogen IX oxidase: AZE99_00065.
10. Protoporphyrin => Heme. Protoporphyrin + Fe2+ <=> Heme + 2 H+ (R00310, EC 4.98.1.1). Catalysed by protoporphyrin/coproporphyrin ferrochelatase: hemH (AZE99_02740).

## Pimeloyl-ACP biosynthesis, BioC-BioH pathway, malonyl-ACP => pimeloyl-ACP (module M00572, partly present)
1. Malonyl-[acyl-carrier protein] => Malonyl-[acp] methyl ester. Reaction R09543. No gene is listed for this step.
2. Malonyl-[acp] methyl ester => 3-Ketoglutaryl-[acp] methyl ester. Malonyl-[acp] methyl ester + Malonyl-[acyl-carrier protein] <=> 3-Ketoglutaryl-[acp] methyl ester + CO2 + Acyl-carrier protein (R10115, EC 2.3.1.179). Catalysed by 3-oxoacyl-[acyl-carrier-protein] synthase II: AZE99_07200.
3. 3-Ketoglutaryl-[acp] methyl ester => 3-Hydroxyglutaryl-[acp] methyl ester. 3-Ketoglutaryl-[acp] methyl ester + NADPH + H+ <=> 3-Hydroxyglutaryl-[acp] methyl ester + NADP+ (R10116, EC 1.1.1.100). Catalysed by 3-oxoacyl-[acyl-carrier protein] reductase: AZE99_02790, AZE99_07190, AZE99_08930, AZE99_12380, AZE99_14610, AZE99_15705.
4. 3-Hydroxyglutaryl-[acp] methyl ester => Enoylglutaryl-[acp] methyl ester. 3-Hydroxyglutaryl-[acp] methyl ester <=> Enoylglutaryl-[acp] methyl ester + H2O (R10117, EC 4.2.1.59). Catalysed by 3-hydroxyacyl-[acyl-carrier-protein] dehydratase: AZE99_05315.
5. Enoylglutaryl-[acp] methyl ester => Glutaryl-[acp] methyl ester. Enoylglutaryl-[acp] methyl ester + NADPH + H+ <=> Glutaryl-[acp] methyl ester + NADP+ (R10118, EC 1.3.1.10). Catalysed by enoyl-[acyl-carrier protein] reductase I: AZE99_01470.
6. Glutaryl-[acp] methyl ester => 3-Ketopimeloyl-[acp] methyl ester. Glutaryl-[acp] methyl ester + Malonyl-[acyl-carrier protein] <=> 3-Ketopimeloyl-[acp] methyl ester + CO2 + Acyl-carrier protein (R10119, EC 2.3.1.179). Catalysed by 3-oxoacyl-[acyl-carrier-protein] synthase II: AZE99_07200.
7. 3-Ketopimeloyl-[acp] methyl ester => 3-Hydroxypimeloyl-[acp] methyl ester. 3-Ketopimeloyl-[acp] methyl ester + NADPH + H+ <=> 3-Hydroxypimeloyl-[acp] methyl ester + NADP+ (R10120, EC 1.1.1.100). Catalysed by 3-oxoacyl-[acyl-carrier protein] reductase: AZE99_02790, AZE99_07190, AZE99_08930, AZE99_12380, AZE99_14610, AZE99_15705.
8. 3-Hydroxypimeloyl-[acp] methyl ester => Enoylpimeloyl-[acp] methyl ester. 3-Hydroxypimeloyl-[acp] methyl ester <=> Enoylpimeloyl-[acp] methyl ester + H2O (R10121, EC 4.2.1.59). Catalysed by 3-hydroxyacyl-[acyl-carrier-protein] dehydratase: AZE99_05315.
9. Enoylpimeloyl-[acp] methyl ester => Pimeloyl-[acyl-carrier protein] methyl ester. Enoylpimeloyl-[acp] methyl ester + NADPH + H+ <=> Pimeloyl-[acyl-carrier protein] methyl ester + NADP+ (R10122, EC 1.3.1.10). Catalysed by enoyl-[acyl-carrier protein] reductase I: AZE99_01470.
10. Pimeloyl-[acyl-carrier protein] methyl ester => Pimeloyl-[acyl-carrier protein]. Reaction R09725. No gene is listed for this step.

## De novo pyrimidine biosynthesis, glutamine (+ PRPP) => UMP (module M00051, partly present)
1. L-Glutamine => Carbamoyl phosphate. 2 ATP + L-Glutamine + HCO3- + H2O <=> 2 ADP + Orthophosphate + L-Glutamate + Carbamoyl phosphate (R00575, EC 6.3.5.5). Catalysed by carbamoyl-phosphate synthase large subunit: AZE99_06535; carbamoyl-phosphate synthase small subunit: AZE99_06510.
2. Carbamoyl phosphate => N-Carbamoyl-L-aspartate. Carbamoyl phosphate + L-Aspartate <=> Orthophosphate + N-Carbamoyl-L-aspartate (R01397, EC 2.1.3.2). Catalysed by aspartate carbamoyltransferase catalytic subunit: pyrB (AZE99_07280).
3. N-Carbamoyl-L-aspartate => (S)-Dihydroorotate. (S)-Dihydroorotate + H2O <=> N-Carbamoyl-L-aspartate (R01993, EC 3.5.2.3). Catalysed by dihydroorotase: AZE99_07275, AZE99_15120.
4. (S)-Dihydroorotate => Orotate. (S)-Dihydroorotate + Quinone <=> Orotate + Hydroquinone (R01868, EC 1.3.5.2). Catalysed by dihydroorotate dehydrogenase: AZE99_12015.
